One subsystem of SRR9220210.asm1 (Gibbons-Lab/2021_microbiome_course_data), a genome-scale metabolic model of an organism or community that the file does not name: 8 reactions and 4 genes.
The model file names no subsystems; reactions are grouped by the subsystem or pathway that their identifiers have in BiGG, VMH, KEGG or MetaCyc, so a group may be only a fragment of its pathway.

reaction | equation | compartment | EC | gene rule | PMID
Carboxymycobactin secretion  to periplasm | Carboxymycobactin T (R=8 carbon, final carbon is carboxyl group) [cytosol] + H+ [periplasm] => Carboxymycobactin T (R=8 carbon, final carbon is carboxyl group) [periplasm] + H+ [cytosol] | several | - | - | -
Carboxymycobactin secretion  to extracellular | Carboxymycobactin T (R=8 carbon, final carbon is carboxyl group) [periplasm] + H+ [periplasm] => Carboxymycobactin T (R=8 carbon, final carbon is carboxyl group) [extracellular space] + H+ [cytosol] | several | - | - | -
Iron transport from ferric dicitrate via ABC system  periplasm | ATP [cytosol] + Fe(III)dicitrate [periplasm] + H2O [cytosol] => ADP [cytosol] + Fe(III)dicitrate [cytosol] + H+ [cytosol] + Phosphate [cytosol] | several | - | k141_213_23 or k141_229_19 or (k141_229_19 and k141_229_21) | -
Ferric dicitrate chelation | 2 Citrate + Iron (Fe3+) <=> Fe(III)dicitrate | cytosol | - | none (spontaneous) | -
Ferrypioverdine  Pputida specific  Ton dependent transport | Ferrypyoverdine P putida KT2440 specific [extracellular space] + H+ [periplasm] => Ferrypyoverdine P putida KT2440 specific [periplasm] + H+ [cytosol] | several | - | - | -
Ferrypyoverdine  dissociation reduction  Pputida specific | 2 Ferrypyoverdine P putida KT2440 specific + Reduced pyrroloquinoline-quinone <=> 2 Fe2+ + 2 H+ + Pyrroloquinoline-quinone + 2 Pyoverdine P putida specific | periplasm | - | - | -
Pyoverdine export system | ATP [cytosol] + H2O [cytosol] + Pyoverdine P putida specific [periplasm] => ADP [cytosol] + H+ [cytosol] + Phosphate [cytosol] + Pyoverdine P putida specific [extracellular space] | several | - | k141_120_23 | -
Ferripyoverdine complex formation  P putida KT2440 specific | Iron (Fe3+) + Pyoverdine P putida specific <=> Ferrypyoverdine P putida KT2440 specific | extracellular space | - | none (spontaneous) | -

Genes: k141_213_23, k141_229_19, k141_229_21, k141_120_23

Subsystem: Iron uptake and metabolism